Glycerophospholipid metabolism in Lachnoclostridium phytofermentans ISDg
Subsystem of KBase model GCF_000018685.1, a genome-scale metabolic model of Lachnoclostridium phytofermentans ISDg. It holds 93 reactions and 22 genes.
The model file names no subsystems; reactions are grouped by the subsystem or pathway that their identifiers have in BiGG, VMH, KEGG or MetaCyc, so a group may be only a fragment of its pathway.

- H2O + 1-Acyl-sn-glycero-3-phosphoethanolamine hexadec-9-enoyl <=> H+ + Glycerophosphoethanolamine + hexadecenoate in the cytosol. Lysophospholipase L1 (2-acylglycerophosphoethanolamine, n-C16:1) (periplasm) (EC 3.1.1.5), encoded by CPHY_RS10295 and CPHY_RS02030.
- H2O + 2-Acyl-sn-glycero-3-phosphoethanolamine dodecanoyl <=> H+ + Glycerophosphoethanolamine + ddca in the cytosol. Lysophospholipase L2 (2-acylglycerophosphoethanolamine, n-C12:0) (EC 3.1.1.5), encoded by CPHY_RS10295 and CPHY_RS02030.
- H2O + L-2-Lysophosphatidylethanolamine <=> H+ + Glycerophosphoethanolamine + octadecenoate in the cytosol. Lysophospholipase L1 (2-acylglycerophosphoethanolamine, n-C18:1) (periplasm) (EC 3.1.1.5), encoded by CPHY_RS10295 and CPHY_RS02030.
- H2O + 2-Acyl-sn-glycero-3-phosphoethanolamine (n-C16:0) <=> H+ + Palmitate + Glycerophosphoethanolamine in the cytosol. Lysophospholipase L2 (2-acylglycerophosphoethanolamine, n-C16:0) (EC 3.1.1.5), encoded by CPHY_RS10295 and CPHY_RS02030.
- H2O + 1-hexadecanoyl-sn-glycerol 3-phosphate <=> 2 H+ + Glycerol-3-phosphate + Palmitate in the cytosol. Lysophospholipase L1 (2-acylglycerophosphotidate, n-C16:0) (periplasm) (EC 3.1.1.5), encoded by CPHY_RS10295 and CPHY_RS02030.
- H2O + 2-dodecanoyl-sn-glycerol 3-phosphate <=> 2 H+ + Glycerol-3-phosphate + ddca in the cytosol. Lysophospholipase L2 (2-acylglycerophosphotidate, n-C12:0) (EC 3.1.1.5), encoded by CPHY_RS10295 and CPHY_RS02030.
- H2O + 1-dodecanoyl-sn-glycerol 3-phosphate <=> H+ + Glycerol-3-phosphate + ddca in the cytosol. Lysophospholipase L1 (2-acylglycerophosphotidate, n-C12:0) (periplasm) (EC 3.1.1.5), encoded by CPHY_RS10295 and CPHY_RS02030.
- H2O + 2-octadec-11-enoyl-sn-glycerol 3-phosphate <=> 2 H+ + Glycerol-3-phosphate + octadecenoate in the cytosol. Lysophospholipase L2 (2-acylglycerophosphotidate, n-C18:1) (EC 3.1.1.5), encoded by CPHY_RS10295 and CPHY_RS02030.
- H2O + Glycerophosphoglycerol <=> H+ + Glycerol-3-phosphate + Glycerol in the cytosol. Glycerophosphodiester phosphodiesterase (Glycerophosphoglycerol) (EC 3.1.4.46), encoded by CPHY_RS19335 and CPHY_RS07580 and CPHY_RS17290 and CPHY_RS20940.
- H2O + 1-octadec-11-enoyl-sn-glycerol 3-phosphate <=> 2 H+ + Glycerol-3-phosphate + octadecenoate in the cytosol. Lysophospholipase L1 (2-acylglycerophosphotidate, n-C18:1) (periplasm) (EC 3.1.1.5), encoded by CPHY_RS10295 and CPHY_RS02030.
- NADP + Glycerol-3-phosphate <=> NADPH + H+ + Glycerone-phosphate in the cytosol. sn-Glycerol-3-phosphate:NADP+ 2-oxidoreductase (EC 1.1.1.94), encoded by CPHY_RS16605 and CPHY_RS12335.
- NAD + Glycerol-3-phosphate <=> NADH + H+ + Glycerone-phosphate in the cytosol. sn-Glycerol-3-phosphate:NAD+ 2-oxidoreductase (EC 1.1.1.8, 1.1.1.94), encoded by CPHY_RS16605 and CPHY_RS12335.
- H+ + Glycerol-3-phosphate + Octadecanoyl-ACP => ACP + 1-octadecanoyl-sn-glycerol 3-phosphate in the cytosol. glycerol-3-phosphate acyltransferase (C18:0) (EC 2.3.1.15), encoded by CPHY_RS12340 and CPHY_RS09795 and CPHY_RS12635.
- H2O + 1-octadecanoyl-sn-glycerol 3-phosphate <=> H+ + Glycerol-3-phosphate + ocdca in the cytosol. Lysophospholipase L1 (2-acylglycerophosphotidate, n-C18:0) (periplasm) (EC 3.1.1.5), encoded by CPHY_RS10295 and CPHY_RS02030.
- Glycerol-3-phosphate + CDP-1,2-dihexadecanoylglycerol <=> CMP + Phosphatidylglycerophosphate dihexadecanoyl in the cytosol. Phosphatidylglycerol synthase (n-C16:0) (EC 2.7.8.5), encoded by CPHY_RS08360 and CPHY_RS12670.
- Glycerol-3-phosphate + CDP-1,2-dioctadec-11-enoylglycerol <=> CMP + Phosphatidylglycerophosphate dioctadec-11-enoyl in the cytosol. Phosphatidylglycerol synthase (n-C18:1) (EC 2.7.8.5), encoded by CPHY_RS08360 and CPHY_RS12670.
- H2O + 2-octadecanoyl-sn-glycerol 3-phosphate <=> 2 H+ + Glycerol-3-phosphate + ocdca in the cytosol. Lysophospholipase L2 (2-acylglycerophosphotidate, n-C18:0) (EC 3.1.1.5), encoded by CPHY_RS10295 and CPHY_RS02030.
- H2O + 2-hexadec-9-enoyl-sn-glycerol 3-phosphate <=> 2 H+ + Glycerol-3-phosphate + hexadecenoate in the cytosol. Lysophospholipase L2 (2-acylglycerophosphotidate, n-C16:1) (EC 3.1.1.5), encoded by CPHY_RS10295 and CPHY_RS02030.
- Glycerol-3-phosphate + Dodecanoyl-ACP => ACP + 1-dodecanoyl-sn-glycerol 3-phosphate in the cytosol. glycerol-3-phosphate acyltransferase (C12:0) (EC 2.3.1.15), encoded by CPHY_RS12340 and CPHY_RS09795 and CPHY_RS12635.
- H+ + Dodecanoyl-ACP + 1-dodecanoyl-sn-glycerol 3-phosphate => ACP + 1,2-didodecanoyl-sn-glycerol 3-phosphate in the cytosol. 1-tetradecanoyl-sn-glycerol 3-phosphate O-acyltransferase (n-C12:0) (EC 2.3.1.51), encoded by CPHY_RS01275 and CPHY_RS19605 and CPHY_RS10040.
- CTP + 1,2-didodecanoyl-sn-glycerol 3-phosphate <=> PPi + H+ + CDP-1,2-didodecanoylglycerol in the cytosol. CDP-diacylglycerol synthetase (n-C12:0) (EC 2.7.7.41), encoded by CPHY_RS13540.
- L-Serine + CDP-1,2-didodecanoylglycerol => CMP + 2 H+ + phosphatidylserine didodecanoyl in the cytosol. Phosphatidylserine syntase (n-C12:0) (EC 2.7.8.8), encoded by CPHY_RS10140.
- 2 H+ + phosphatidylserine didodecanoyl <=> CO2 + phosphatidylethanolamine didodecanoyl in the cytosol. Phosphatidylserine decarboxylase (n-C12:0) (EC 4.1.1.65), encoded by CPHY_RS10145.
- Glycerol-3-phosphate + CDP-1,2-didodecanoylglycerol <=> CMP + Phosphatidylglycerophosphate didodecanoyl in the cytosol. Phosphatidylglycerol synthase (n-C12:0) (EC 2.7.8.5), encoded by CPHY_RS08360 and CPHY_RS12670.
- Glycerol-3-phosphate + CDP-1,2-dioctadecanoylglycerol <=> CMP + Phosphatidylglycerophosphate dioctadecanoyl in the cytosol. Phosphatidylglycerol synthase (n-C18:0) (EC 2.7.8.5), encoded by CPHY_RS08360 and CPHY_RS12670.
- H2O + 2-hexadecanoyl-sn-glycerol 3-phosphate <=> 2 H+ + Glycerol-3-phosphate + Palmitate in the cytosol. Lysophospholipase L2 (2-acylglycerophosphotidate, n-C16:0) (EC 3.1.1.5), encoded by CPHY_RS10295 and CPHY_RS02030.
- Glycerol-3-phosphate + Myristoyl-ACP => ACP + 1-tetradecanoyl-sn-glycerol 3-phosphate in the cytosol. glycerol-3-phosphate acyltransferase (C14:0) (EC 2.3.1.15), encoded by CPHY_RS12340 and CPHY_RS09795 and CPHY_RS12635.
- H+ + Myristoyl-ACP + 1-tetradecanoyl-sn-glycerol 3-phosphate => ACP + 1,2-ditetradecanoyl-sn-glycerol 3-phosphate in the cytosol. 1-tetradecanoyl-sn-glycerol 3-phosphate O-acyltransferase (n-C14:0) (EC 2.3.1.51), encoded by CPHY_RS01275 and CPHY_RS19605 and CPHY_RS10040.
- CTP + 1,2-ditetradecanoyl-sn-glycerol 3-phosphate <=> PPi + H+ + CDP-1,2-ditetradecanoylglycerol in the cytosol. CDP-diacylglycerol synthetase (n-C14:0) (EC 2.7.7.41), encoded by CPHY_RS13540.
- L-Serine + CDP-1,2-ditetradecanoylglycerol => CMP + 2 H+ + phosphatidylserine ditetradecanoyl in the cytosol. Phosphatidylserine syntase (n-C14:0) (EC 2.7.8.8), encoded by CPHY_RS10140.
- 2 H+ + phosphatidylserine ditetradecanoyl <=> CO2 + phosphatidylethanolamine ditetradecanoyl in the cytosol. Phosphatidylserine decarboxylase (n-C14:0) (EC 4.1.1.65), encoded by CPHY_RS10145.
- Glycerol-3-phosphate + CDP-1,2-ditetradecanoylglycerol <=> CMP + Phosphatidylglycerophosphate ditetradecanoyl in the cytosol. Phosphatidylglycerol synthase (n-C14:0) (EC 2.7.8.5), encoded by CPHY_RS08360 and CPHY_RS12670.
- H2O + 1-tetradecanoyl-sn-glycerol 3-phosphate <=> H+ + Glycerol-3-phosphate + Myristic acid in the cytosol. Lysophospholipase L1 (2-acylglycerophosphotidate, n-C14:0) (periplasm) (EC 3.1.1.5), encoded by CPHY_RS10295 and CPHY_RS02030.
- 2 H+ + Glycerol-3-phosphate + Octadecenoyl-ACP => ACP + 1-octadec-11-enoyl-sn-glycerol 3-phosphate in the cytosol. glycerol-3-phosphate acyltransferase (C18:1) (EC 2.3.1.15), encoded by CPHY_RS12340 and CPHY_RS09795 and CPHY_RS12635.
- H+ + Octadecenoyl-ACP + 1-octadec-11-enoyl-sn-glycerol 3-phosphate => ACP + 1,2-dioctadec-11-enoyl-sn-glycerol 3-phosphate in the cytosol. 1-octadec-7-enoyl-sn-glycerol 3-phosphate O-acyltransferase (n-C18:1) (EC 2.3.1.51), encoded by CPHY_RS01275 and CPHY_RS19605 and CPHY_RS10040.
- CTP + 1,2-dioctadec-11-enoyl-sn-glycerol 3-phosphate <=> PPi + H+ + CDP-1,2-dioctadec-11-enoylglycerol in the cytosol. CDP-diacylglycerol synthetase (n-C18:1) (EC 2.7.7.41), encoded by CPHY_RS13540.
- L-Serine + CDP-1,2-dioctadec-11-enoylglycerol => CMP + 2 H+ + phosphatidylserine dioctadec-11-enoyl in the cytosol. Phosphatidylserine syntase (n-C18:1) (EC 2.7.8.8), encoded by CPHY_RS10140.
- 2 H+ + phosphatidylserine dioctadec-11-enoyl <=> CO2 + phosphatidylethanolamine dioctadec-11-enoyl in the cytosol. Phosphatidylserine decarboxylase (n-C18:1) (EC 4.1.1.65), encoded by CPHY_RS10145.
- Glycerol-3-phosphate + CDP-1,2-ditetradec-7-enoylglycerol <=> CMP + Phosphatidylglycerophosphate ditetradec-7-enoyl in the cytosol. Phosphatidylglycerol synthase (n-C14:1) (EC 2.7.8.5), encoded by CPHY_RS08360 and CPHY_RS12670.
- CTP + Glycerol-3-phosphate <=> PPi + CDPglycerol in the cytosol. CTP:sn-glycerol-3-phosphate cytidylyltransferase (EC 2.7.7.39), encoded by CPHY_RS01610.
- H2O + 2-tetradecanoyl-sn-glycerol 3-phosphate <=> 2 H+ + Glycerol-3-phosphate + Myristic acid in the cytosol. Lysophospholipase L2 (2-acylglycerophosphotidate, n-C14:0) (EC 3.1.1.5), encoded by CPHY_RS10295 and CPHY_RS02030.
- 2 H+ + Glycerol-3-phosphate + Tetradecenoyl-ACP => ACP + 1-tetradec-7-enoyl-sn-glycerol 3-phosphate in the cytosol. glycerol-3-phosphate acyltransferase (C14:1) (EC 2.3.1.15), encoded by CPHY_RS12340 and CPHY_RS09795 and CPHY_RS12635.
- H2O + 1-tetradec-7-enoyl-sn-glycerol 3-phosphate => 2 H+ + Glycerol-3-phosphate + tetradecenoate in the cytosol. Lysophospholipase L1 (2-acylglycerophosphotidate, n-C14:1) (periplasm) (EC 3.1.1.5), encoded by CPHY_RS10295 and CPHY_RS02030.
- 2 H+ + Glycerol-3-phosphate + Hexadecenoyl-ACP => ACP + 1-hexadec-9-enoyl-sn-glycerol 3-phosphate in the cytosol. glycerol-3-phosphate acyltransferase (C16:1) (EC 2.3.1.15), encoded by CPHY_RS12340 and CPHY_RS09795 and CPHY_RS12635.
- H+ + Hexadecenoyl-ACP + 1-hexadec-9-enoyl-sn-glycerol 3-phosphate => ACP + 1,2-dihexadec-9-enoyl-sn-glycerol 3-phosphate in the cytosol. 1-hexadec-7-enoyl-sn-glycerol 3-phosphate O-acyltransferase (n-C16:1) (EC 2.3.1.51), encoded by CPHY_RS01275 and CPHY_RS19605 and CPHY_RS10040.
- CTP + 1,2-dihexadec-9-enoyl-sn-glycerol 3-phosphate <=> PPi + H+ + CDP-1,2-dihexadec-9-enoylglycerol in the cytosol. CDP-diacylglycerol synthetase (n-C16:1) (EC 2.7.7.41), encoded by CPHY_RS13540.
- L-Serine + CDP-1,2-dihexadec-9-enoylglycerol => CMP + 2 H+ + phosphatidylserine dihexadec-9-enoyl in the cytosol. Phosphatidylserine syntase (n-C16:1) (EC 2.7.8.8), encoded by CPHY_RS10140.
- 2 H+ + phosphatidylserine dihexadec-9-enoyl <=> CO2 + phosphatidylethanolamine dihexadec-9enoyl in the cytosol. Phosphatidylserine decarboxylase (n-C16:1) (EC 4.1.1.65), encoded by CPHY_RS10145.
- Glycerol-3-phosphate + CDP-1,2-dihexadec-9-enoylglycerol <=> CMP + Phosphatidylglycerophosphate dihexadec-9-enoyl in the cytosol. Phosphatidylglycerol synthase (n-C16:1) (EC 2.7.8.5), encoded by CPHY_RS08360 and CPHY_RS12670.
- H2O + 1-hexadec-9-enoyl-sn-glycerol 3-phosphate <=> 2 H+ + Glycerol-3-phosphate + hexadecenoate in the cytosol. Lysophospholipase L1 (2-acylglycerophosphotidate, n-C16:1) (periplasm) (EC 3.1.1.5), encoded by CPHY_RS10295 and CPHY_RS02030.
- 2 H+ + Glycerol-3-phosphate + Palmitoyl-ACP => ACP + 1-hexadecanoyl-sn-glycerol 3-phosphate in the cytosol. glycerol-3-phosphate acyltransferase (C16:0) (EC 2.3.1.15), encoded by CPHY_RS12340 and CPHY_RS09795 and CPHY_RS12635.
- H+ + Palmitoyl-ACP + 1-hexadecanoyl-sn-glycerol 3-phosphate => ACP + 1,2-dihexadecanoyl-sn-glycerol 3-phosphate in the cytosol. 1-hexadecanoyl-sn-glycerol 3-phosphate O-acyltransferase (n-C16:0) (EC 2.3.1.51), encoded by CPHY_RS01275 and CPHY_RS19605 and CPHY_RS10040.
- CTP + 1,2-dihexadecanoyl-sn-glycerol 3-phosphate <=> PPi + H+ + CDP-1,2-dihexadecanoylglycerol in the cytosol. CDP-diacylglycerol synthetase (n-C16:0) (EC 2.7.7.41), encoded by CPHY_RS13540.
- L-Serine + CDP-1,2-dihexadecanoylglycerol => CMP + 2 H+ + phosphatidylserine dihexadecanoyl in the cytosol. Phosphatidylserine syntase (n-C16:0) (EC 2.7.8.8), encoded by CPHY_RS10140.
- 2 H+ + phosphatidylserine dihexadecanoyl <=> CO2 + phosphatidylethanolamine dihexadecanoyl in the cytosol. Phosphatidylserine decarboxylase (n-C16:0) (EC 4.1.1.65), encoded by CPHY_RS10145.
- H2O + 1-Acyl-sn-glycero-3-phosphoglycerol hexadec-9-enoyl <=> H+ + Glycerophosphoglycerol + hexadecenoate in the cytosol. Lysophospholipase L1 (2-acylglycerophosphoglycerol, n-C16:1) (periplasm) (EC 3.1.1.5), encoded by CPHY_RS10295 and CPHY_RS02030.
- H2O + 2-Acyl-sn-glycero-3-phosphoglycerol dodecanoyl <=> H+ + ddca + Glycerophosphoglycerol in the cytosol. Lysophospholipase L2 (2-acylglycerophosphoglycerol, n-C12:0) (EC 3.1.1.5), encoded by CPHY_RS10295 and CPHY_RS02030.
- H2O + 1-Acyl-sn-glycero-3-phosphoethanolamine dodecanoyl <=> H+ + Glycerophosphoethanolamine + ddca in the cytosol. Lysophospholipase L1 (2-acylglycerophosphoethanolamine, n-C12:0) (periplasm) (EC 3.1.1.5), encoded by CPHY_RS10295 and CPHY_RS02030.
- H2O + 2-Acyl-sn-glycero-3-phosphoethanolamine octadec-11-enoyl <=> H+ + Glycerophosphoethanolamine + octadecenoate in the cytosol. Lysophospholipase L2 (2-acylglycerophosphoethanolamine, n-C18:1) (EC 3.1.1.5), encoded by CPHY_RS10295 and CPHY_RS02030.
- H2O + 2-Acyl-sn-glycero-3-phosphoethanolamine tetradecanoyl <=> H+ + Glycerophosphoethanolamine + Myristic acid in the cytosol. Lysophospholipase L2 (2-acylglycerophosphoethanolamine, n-C14:0) (EC 3.1.1.5), encoded by CPHY_RS10295 and CPHY_RS02030.
- H2O + 2-Acyl-sn-glycero-3-phosphoethanolamine (n-C18:0) <=> H+ + Glycerophosphoethanolamine + ocdca in the cytosol. Lysophospholipase L2 (2-acylglycerophosphoethanolamine, n-C18:0) (EC 3.1.1.5), encoded by CPHY_RS10295 and CPHY_RS02030.
- H2O + 1-Acyl-sn-glycero-3-phosphoethanolamine tetradecanoyl <=> H+ + Glycerophosphoethanolamine + Myristic acid in the cytosol. Lysophospholipase L1 (2-acylglycerophosphoethanolamine, n-C14:0) (periplasm) (EC 3.1.1.5), encoded by CPHY_RS10295 and CPHY_RS02030.
- H2O + Glycerophosphoethanolamine => H+ + Glycerol-3-phosphate + Aminoethanol in the cytosol. sn-Glycero-3-phosphoethanolamine glycerophosphohydrolase (EC 3.1.4.2, 3.1.4.46), encoded by CPHY_RS19335 and CPHY_RS20940 and CPHY_RS07580 and CPHY_RS17290.
- Aminoethanol => NH3 + Acetaldehyde in the cytosol. ethanolamine ammonia-lyase (acetaldehyde-forming) (EC 4.3.1.7), encoded by CPHY_RS13660 or CPHY_RS13655.
- H2O + 1-Acyl-sn-glycero-3-phosphoethanolamine hexadecanoyl <=> H+ + Palmitate + Glycerophosphoethanolamine in the cytosol. Lysophospholipase L1 (2-acylglycerophosphoethanolamine, n-C16:0) (periplasm) (EC 3.1.1.5), encoded by CPHY_RS10295 and CPHY_RS02030.
- H2O + 1-Acyl-sn-glycero-3-phosphoglycerol hexadecanoyl <=> H+ + Palmitate + Glycerophosphoglycerol in the cytosol. Lysophospholipase L1 (2-acylglycerophosphoglycerol, n-C16:0) (periplasm) (EC 3.1.1.5), encoded by CPHY_RS10295 and CPHY_RS02030.
- H2O + 2-Acyl-sn-glycero-3-phosphoglycerol hexadecanoyl <=> H+ + Palmitate + Glycerophosphoglycerol in the cytosol. Lysophospholipase L2 (2-acylglycerophosphoglycerol, n-C16:0) (EC 3.1.1.5), encoded by CPHY_RS10295 and CPHY_RS02030.
- H2O + 1-Acyl-sn-glycero-3-phosphoglycerol octadecanoyl <=> H+ + ocdca + Glycerophosphoglycerol in the cytosol. Lysophospholipase L1 (2-acylglycerophosphoglycerol, n-C18:0) (periplasm) (EC 3.1.1.5), encoded by CPHY_RS10295 and CPHY_RS02030.
- H2O + 2-Acyl-sn-glycero-3-phosphoglycerol octadecanoyl <=> H+ + ocdca + Glycerophosphoglycerol in the cytosol. Lysophospholipase L2 (2-acylglycerophosphoglycerol, n-C18:0) (EC 3.1.1.5), encoded by CPHY_RS10295 and CPHY_RS02030.
- H+ + ocdca + 1-Acyl-sn-glycero-3-phosphoglycerol octadecanoyl => H2O + Phosphatidylglycerol dioctadecanoyl in the cytosol. Phospholipase A2 (phosphatidylglycerol, n-C18:0) (periplasm) (EC 3.1.1.4), no gene assigned.
- H2O + 1-Acyl-sn-glycero-3-phosphoglycerol tetradec-7-enoyl <=> H+ + Glycerophosphoglycerol + tetradecenoate in the cytosol. Lysophospholipase L1 (2-acylglycerophosphoglycerol, n-C14:1) (periplasm) (EC 3.1.1.5), encoded by CPHY_RS10295 and CPHY_RS02030.
- H2O + 2-Acyl-sn-glycero-3-phosphoglycerol tetradecanoyl <=> H+ + Glycerophosphoglycerol + Myristic acid in the cytosol. Lysophospholipase L2 (2-acylglycerophosphoglycerol, n-C14:0) (EC 3.1.1.5), encoded by CPHY_RS10295 and CPHY_RS02030.
- H2O + 2-Acyl-sn-glycero-3-phosphoglycerol octadec-11-enoyl <=> H+ + Glycerophosphoglycerol + octadecenoate in the cytosol. Lysophospholipase L2 (2-acylglycerophosphoglycerol, n-C18:1) (EC 3.1.1.5), encoded by CPHY_RS10295 and CPHY_RS02030.
- H2O + 1-Acyl-sn-glycero-3-phosphoglycerol dodecanoyl <=> H+ + ddca + Glycerophosphoglycerol in the cytosol. Lysophospholipase L1 (2-acylglycerophosphoglycerol, n-C12:0) (periplasm) (EC 3.1.1.5), encoded by CPHY_RS10295 and CPHY_RS02030.
- H2O + 1-Acyl-sn-glycero-3-phosphoglycerol tetradecanoyl <=> H+ + Glycerophosphoglycerol + Myristic acid in the cytosol. Lysophospholipase L1 (2-acylglycerophosphoglycerol, n-C14:0) (periplasm) (EC 3.1.1.5), encoded by CPHY_RS10295 and CPHY_RS02030.
- H2O + 1-Acyl-sn-glycero-3-phosphoglycerol octadec-11-enoyl <=> H+ + Glycerophosphoglycerol + octadecenoate in the cytosol. Lysophospholipase L1 (2-acylglycerophosphoglycerol, n-C18:1) (periplasm) (EC 3.1.1.5), encoded by CPHY_RS10295 and CPHY_RS02030.
- H2O + 2-Acyl-sn-glycero-3-phosphoglycerol hexadec-9-enoyl <=> H+ + Glycerophosphoglycerol + hexadecenoate in the cytosol. Lysophospholipase L2 (2-acylglycerophosphoglycerol, n-C16:1) (EC 3.1.1.5), encoded by CPHY_RS10295 and CPHY_RS02030.
- H2O + 2-Acyl-sn-glycero-3-phosphoethanolamine hexadec-9-enoyl <=> H+ + Glycerophosphoethanolamine + hexadecenoate in the cytosol. Lysophospholipase L2 (2-acylglycerophosphoethanolamine, n-C16:1) (EC 3.1.1.5), encoded by CPHY_RS10295 and CPHY_RS02030.
- H2O + 1-Acyl-sn-glycero-3-phosphoethanolamine tetradec-7-enoyl <=> H+ + Glycerophosphoethanolamine + tetradecenoate in the cytosol. Lysophospholipase L1 (2-acylglycerophosphoethanolamine, n-C14:1) (periplasm) (EC 3.1.1.5), encoded by CPHY_RS10295 and CPHY_RS02030.
- H+ + Tetradecenoyl-ACP + 1-tetradec-7-enoyl-sn-glycerol 3-phosphate => ACP + 1,2-ditetradec-7-enoyl-sn-glycerol 3-phosphate in the cytosol. 1-tetradec-7-enoyl-sn-glycerol 3-phosphate O-acyltransferase (n-C14:1) (EC 2.3.1.51), encoded by CPHY_RS01275 and CPHY_RS19605 and CPHY_RS10040.
- CTP + 1,2-ditetradec-7-enoyl-sn-glycerol 3-phosphate <=> PPi + H+ + CDP-1,2-ditetradec-7-enoylglycerol in the cytosol. CDP-diacylglycerol synthetase (n-C14:1) (EC 2.7.7.41), encoded by CPHY_RS13540.
- L-Serine + CDP-1,2-ditetradec-7-enoylglycerol => CMP + 2 H+ + phosphatidylserine ditetradec-7-enoyl in the cytosol. Phosphatidylserine syntase (n-C14:1) (EC 2.7.8.8), encoded by CPHY_RS10140.
- 2 H+ + phosphatidylserine ditetradec-7-enoyl <=> CO2 + phosphatidylethanolamine ditetradec-7-enoyl in the cytosol. Phosphatidylserine decarboxylase (n-C14:1) (EC 4.1.1.65), encoded by CPHY_RS10145.
- 2 H+ + Octadecanoyl-ACP + 1-octadecanoyl-sn-glycerol 3-phosphate => ACP + 1,2-dioctadecanoyl-sn-glycerol 3-phosphate in the cytosol. 1-octadecanoyl-sn-glycerol 3-phosphate O-acyltransferase (n-C18:0) (EC 2.3.1.51), encoded by CPHY_RS01275 and CPHY_RS19605 and CPHY_RS10040.
- CTP + 1,2-dioctadecanoyl-sn-glycerol 3-phosphate <=> PPi + H+ + CDP-1,2-dioctadecanoylglycerol in the cytosol. CDP-diacylglycerol synthetase (n-C18:0) (EC 2.7.7.41), encoded by CPHY_RS13540.
- L-Serine + CDP-1,2-dioctadecanoylglycerol => CMP + 2 H+ + phosphatidylserine dioctadecanoyl in the cytosol. Phosphatidylserine syntase (n-C18:0) (EC 2.7.8.8), encoded by CPHY_RS10140.
- 2 H+ + phosphatidylserine dioctadecanoyl <=> CO2 + phosphatidylethanolamine dioctadecanoyl in the cytosol. Phosphatidylserine decarboxylase (n-C18:0) (EC 4.1.1.65), encoded by CPHY_RS10145.
- H2O + 1,2-dioctadecanoyl-sn-glycerol 3-phosphate => Phosphate + H+ + 1,2-Diacyl-sn-glycerol dioctadecanoyl in the cytosol. Phosphatidate phosphatase (n-C18:0) (EC 3.1.3.4), no gene assigned.
- H2O + Glycerophosphocholine => H+ + Glycerol-3-phosphate + Choline in the cytosol. sn-Glycero-3-phosphocholine glycerophosphohydrolase (EC 3.1.4.2, 3.1.4.46), encoded by CPHY_RS19335 and CPHY_RS07580 and CPHY_RS17290 and CPHY_RS20940.
- H2O + 2-Acyl-sn-glycero-3-phosphoglycerol tetradec-7-enoyl => H+ + Glycerophosphoglycerol + tetradecenoate in the cytosol. Lysophospholipase L2 (2-acylglycerophosphoglycerol, n-C14:1) (EC 3.1.1.5), encoded by CPHY_RS10295 and CPHY_RS02030.
- H2O + 2-Acyl-sn-glycero-3-phosphoethanolamine tetradec-7-enoyl => H+ + Glycerophosphoethanolamine + tetradecenoate in the cytosol. Lysophospholipase L2 (2-acylglycerophosphoethanolamine, n-C14:1) (EC 3.1.1.5), encoded by CPHY_RS10295 and CPHY_RS02030.
- H2O + H+ + L-2-Lysophosphatidylethanolamine => Glycerophosphoethanolamine + ocdca in the cytosol. Lysophospholipase L1 (2-acylglycerophosphoethanolamine, n-C18:0) (periplasm) (EC 3.1.1.5), encoded by CPHY_RS10295 and CPHY_RS02030.
- H2O + 2-tetradec-7-enoyl-sn-glycerol 3-phosphate => 2 H+ + Glycerol-3-phosphate + tetradecenoate in the cytosol. Lysophospholipase L2 (2-acylglycerophosphotidate, n-C14:1) (EC 3.1.1.5), encoded by CPHY_RS10295 and CPHY_RS02030.